# Cardiolipin Biosynthesis CL(i-15:0/20:0/a-21:0/i-21:0) (PW335055)

Organism: Mus musculus
Category: Metabolic
Propagated by homology from PW248143

## Summary
Cardiolipin (CL) is an important component of the inner mitochondrial membrane where it constitutes about 20% of the total lipid composition. It is essential for the optimal function of numerous enzymes that are involved in mitochondrial energy metabolism (Wikipedia). Cardiolipin biosynthesis occurs mainly in the mitochondria, but there also exists an alternative synthesis route for CDP-diacylglycerol that takes place in the endoplasmic reticulum. This second route may supplement this pathway. All membrane-localized enzymes are coloured dark green in the image. First, dihydroxyacetone phosphate (or glycerone phosphate) from glycolysis is used by the cytosolic enzyme glycerol-3-phosphate dehydrogenase [NAD(+)] to synthesize sn-glycerol 3-phosphate. Second, the mitochondrial outer membrane enzyme glycerol-3-phosphate acyltransferase esterifies an acyl-group to the sn-1 position of sn-glycerol 3-phosphate to form 1-acyl-sn-glycerol 3-phosphate (lysophosphatidic acid or LPA). Third, the enzyme 1-acyl-sn-glycerol-3-phosphate acyltransferase converts LPA into phosphatidic acid (PA or 1,2-diacyl-sn-glycerol 3-phosphate) by esterifying an acyl-group to the sn-2 position of the glycerol backbone. PA is then transferred to the inner mitochondrial membrane to continue cardiolipin synthesis. Fourth, magnesium-dependent phosphatidate cytidylyltransferase catalyzes the conversion of PA into CDP-diacylglycerol. Fifth, CDP-diacylglycerol--glycerol-3-phosphate 3-phosphatidyltransferase synthesizes phosphatidylglycerophosphate (PGP). Sixth, phosphatidylglycerophosphatase and protein-tyrosine phosphatase dephosphorylates PGP to form phosphatidylglycerol (PG). Last, cardiolipin synthase catalyzes the synthesis of cardiolipin by transferring a phosphatidyl group from a second CDP-diacylglycerol to PG. It requires a divalent metal cation cofactor.

## Reactions among these elements
1. Dihydroxyacetone phosphate + NADH => Glycerol 3-phosphate + NAD; catalyst: Glycerol-3-phosphate dehydrogenase [NAD(+)], cytoplasmic (Gpd1)
2. Isopentadecanoyl-CoA + Glycerol 3-phosphate => Coenzyme A + LysoPA(i-15:0/0:0); catalyst: Glycerol-3-phosphate acyltransferase

## Proteins
Glycerol-3-phosphate dehydrogenase [NAD(+)], cytoplasmic (Gpd1, P13707); Glycerol-3-phosphate dehydrogenase [NAD(+)], cytoplasmic (Gpd1, Q5DTS5); 1-Acyl-sn-glycerol-3-phosphate acyltransferase epsilon (Agpat5, Q9D1E8); 1-acyl-sn-glycerol-3-phosphate acyltransferase epsilon (Agpat5, Q8CGN6); Phosphatidate cytidylyltransferase 2 (Cds2, Q99L43); Phosphatidate cytidylyltransferase 2 (Cds2, Q6NSU1); CDP-diacylglycerol--glycerol-3-phosphate 3-phosphatidyltransferase, mitochondrial (Pgs1, Q8BHF7); CDP-diacylglycerol--glycerol-3-phosphate 3-phosphatidyltransferase, mitochondrial (Pgs1, Q8R4R7); Phosphatidylglycerophosphatase and protein-tyrosine phosphatase 1 (Ptpmt1, Q66GT5); Phosphatidylglycerophosphatase and protein-tyrosine phosphatase 1 (Ptpmt1, Q9D622); Glycerol-3-phosphate acyltransferase; Cardiolipin synthase

## Genes in the diagram
Gpam, Crls1

## Metabolites
CDP-DG(a-21:0/i-21:0); Coenzyme A; Cytidine monophosphate; Cytidine triphosphate; Dihydroxyacetone phosphate; Eicosanoyl-CoA; Glycerol 3-phosphate; Hydrogen Ion; Isopentadecanoyl-CoA; LysoPA(i-15:0/0:0); NAD; NADH; PA(i-15:0/20:0); PG(16:0/16:0); Phosphate; Pyrophosphate; Water